MQL6-NADH-OXIDO in an organism or community that the file does not name
Subsystem of filtered-Reactions.tbl (DriesClose/Validation-PaRMMoSaHN), a genome-scale metabolic model of an organism or community that the file does not name. It holds 9 reactions and 2 genes.

1. quinone reductase, EC 7.1.1.2, 1.6.5.3
   H+ + NADH + Menaquinone 7 -> NAD + mql7  (cytosol)
   Genes: KDHFCO_00385 or KDHFCO_01890

2. NADH:quinone oxidoreductase, EC 1.6.5.2
   H+ + NADH + Chinone -> NAD + Quinol  (cytosol)
   Genes: KDHFCO_00385

3. quinone reductase, EC 7.1.1.2, 1.6.5.3
   H+ + NADH + 2-Demethylmenaquinone 8 -> NAD + 2-Demethylmenaquinol 8  (cytosol)
   Genes: KDHFCO_00385 or KDHFCO_01890

4. quinone reductase, EC 1.6.5.2
   H+ + NADPH + Ubiquinone-8 -> NADP + Ubiquinol-8  (cytosol)
   Genes: KDHFCO_00385

5. quinone reductase, EC 1.6.5.2
   H+ + NADPH + 2-Demethylmenaquinone 8 -> NADP + 2-Demethylmenaquinol 8  (cytosol)
   Genes: KDHFCO_00385

6. quinone reductase, EC 1.6.5.2
   H+ + NADPH + Menaquinone6 -> NADP + Menaquinol6  (cytosol)
   Genes: KDHFCO_00385

7. quinone reductase, EC 1.6.5.2
   H+ + NADPH + 2-demethylmenaquinone-6 -> NADP + 2-[(2E,6E,10E,14E,18E)-3,7,11,15,19,23-hexamethyltetracosa-2,6,10,14,18,22-hexaen-1-yl]naphthalene-1,4-diol  (cytosol)
   Genes: KDHFCO_00385

8. quinone reductase, EC 1.6.5.2
   H+ + NADH + 2-demethylmenaquinone-6 -> NAD + 2-[(2E,6E,10E,14E,18E)-3,7,11,15,19,23-hexamethyltetracosa-2,6,10,14,18,22-hexaen-1-yl]naphthalene-1,4-diol  (cytosol)
   Genes: KDHFCO_00385

9. quinone reductase, EC 1.6.5.2
   H+ + NADH + Menaquinone6 -> NAD + Menaquinol6  (cytosol)
   Genes: KDHFCO_00385

Genes: KDHFCO_00385, KDHFCO_01890